EMBL GEMs Collinsella intestinalis DSM 13280: Butanoate metabolism
Organism: Collinsella intestinalis DSM 13280
3 reactions and 1 gene.
The model file names no subsystems; reactions are grouped by the subsystem or pathway that their identifiers have in BiGG, VMH, KEGG or MetaCyc, so a group may be only a fragment of its pathway.

- Nicotinamide adenine dinucleotide + R Acetoin -> H+ + Nicotinamide adenine dinucleotide - reduced + Diacetyl in the cytosol. Acetoin dehydrogenase (EC 1.1.1.303), encoded by WP_006723164.1.
- Nicotinamide adenine dinucleotide phosphate + R Acetoin -> H+ + Nicotinamide adenine dinucleotide phosphate - reduced + Diacetyl in the cytosol. Acetoin dehydrogenase, encoded by WP_006723164.1.
- CO2 + H2O <-> H+ + Bicarbonate in the cytosol. HCO3 equilibration reaction (EC 4.2.1.1), spontaneous (no gene).